Cardiolipin Biosynthesis CL(22:6(4Z,7Z,10Z,13Z,16Z,19Z)/18:1(9Z)/20:5(5Z,8Z,11Z,14Z,17Z)/20:3(11Z,14Z,17Z)) (SMP0241743)

Organism: Homo sapiens
Category: Metabolite Pathway / Metabolic

Description
Cardiolipin (CL) is an important component of the inner mitochondrial membrane where it constitutes about 20% of the total lipid composition. It is essential for the optimal function of numerous enzymes that are involved in mitochondrial energy metabolism (Wikipedia). Cardiolipin biosynthesis occurs mainly in the mitochondria, but there also exists an alternative synthesis route for CDP-diacylglycerol that takes place in the endoplasmic reticulum. This second route may supplement this pathway. All membrane-localized enzymes are coloured dark green in the image. First, dihydroxyacetone phosphate (or glycerone phosphate) from glycolysis is used by the cytosolic enzyme glycerol-3-phosphate dehydrogenase [NAD(+)] to synthesize sn-glycerol 3-phosphate. Second, the mitochondrial outer membrane enzyme glycerol-3-phosphate acyltransferase esterifies an acyl-group to the sn-1 position of sn-glycerol 3-phosphate to form 1-acyl-sn-glycerol 3-phosphate (lysophosphatidic acid or LPA). Third, the enzyme 1-acyl-sn-glycerol-3-phosphate acyltransferase converts LPA into phosphatidic acid (PA or 1,2-diacyl-sn-glycerol 3-phosphate) by esterifying an acyl-group to the sn-2 position of the glycerol backbone. PA is then transferred to the inner mitochondrial membrane to continue cardiolipin synthesis. Fourth, magnesium-dependent phosphatidate cytidylyltransferase catalyzes the conversion of PA into CDP-diacylglycerol. Fifth, CDP-diacylglycerol--glycerol-3-phosphate 3-phosphatidyltransferase synthesizes phosphatidylglycerophosphate (PGP). Sixth, phosphatidylglycerophosphatase and protein-tyrosine phosphatase dephosphorylates PGP to form phosphatidylglycerol (PG). Last, cardiolipin synthase catalyzes the synthesis of cardiolipin by transferring a phosphatidyl group from a second CDP-diacylglycerol to PG. It requires a divalent metal cation cofactor.

Reactions among these elements
1. Dihydroxyacetone phosphate + NADH => Glycerol 3-phosphate + NAD; catalysed by Glycerol-3-phosphate dehydrogenase [NAD(+)], cytoplasmic (GPD1)
2. Docosahexaenoyl-CoA + Glycerol 3-phosphate => Coenzyme A + LysoPA(22:6(4Z,7Z,10Z,13Z,16Z,19Z)/0:0); catalysed by Glycerol-3-phosphate acyltransferase (GPAM)
3. LysoPA(22:6(4Z,7Z,10Z,13Z,16Z,19Z)/0:0) + Oleoyl-CoA => PA(22:6(4Z,7Z,10Z,13Z,16Z,19Z)/18:1(9Z)) + Coenzyme A; catalysed by 1-Acyl-sn-glycerol-3-phosphate acyltransferase epsilon (AGPAT5)
4. Cytidine triphosphate + PA(22:6(4Z,7Z,10Z,13Z,16Z,19Z)/18:1(9Z)) => Pyrophosphate + CDP-DG(22:6(4Z,7Z,10Z,13Z,16Z,19Z)/18:1(9Z)); catalysed by Phosphatidate cytidylyltransferase 2 (CDS2)
5. CDP-DG(22:6(4Z,7Z,10Z,13Z,16Z,19Z)/18:1(9Z)) + Glycerol 3-phosphate => PGP(22:6(4Z,7Z,10Z,13Z,16Z,19Z)/18:1(9Z)) + Cytidine monophosphate; catalysed by CDP-diacylglycerol--glycerol-3-phosphate 3-phosphatidyltransferase, mitochondrial (PGS1)

Proteins
Glycerol-3-phosphate dehydrogenase [NAD(+)], cytoplasmic (GPD1, P21695); 1-Acyl-sn-glycerol-3-phosphate acyltransferase epsilon (AGPAT5, Q9NUQ2); Phosphatidate cytidylyltransferase 2 (CDS2, O95674); CDP-diacylglycerol--glycerol-3-phosphate 3-phosphatidyltransferase, mitochondrial (PGS1, Q32NB8); Phosphatidylglycerophosphatase and protein-tyrosine phosphatase 1 (PTPMT1, Q8WUK0); Cardiolipin synthase (CRLS1, Q9UJA2); Glycerol-3-phosphate acyltransferase

Genes in the diagram
GPAM

Metabolites
CDP-DG(22:6(4Z,7Z,10Z,13Z,16Z,19Z)/18:1(9Z)); Coenzyme A; Cytidine monophosphate; Cytidine triphosphate; Dihydroxyacetone phosphate; Docosahexaenoyl-CoA; Glycerol 3-phosphate; Hydrogen Ion; LysoPA(22:6(4Z,7Z,10Z,13Z,16Z,19Z)/0:0); NAD; NADH; Oleoyl-CoA; PA(22:6(4Z,7Z,10Z,13Z,16Z,19Z)/18:1(9Z)); PG(16:0/16:0); PGP(22:6(4Z,7Z,10Z,13Z,16Z,19Z)/18:1(9Z)); Phosphate; Pyrophosphate; Water

References
PMID 16678169, PMID 21173190, PMID 22409430, PMID 18238778, PMID 16460752, PMID 24549054, PMID 7772607, PMID 14702039, PMID 17974005